AGORA2 Enterococcus faecalis SF24396: Squalene and cholesterol synthesis
Organism: Enterococcus faecalis SF24396
5 reactions and 5 genes.

1. Hydroxymethylglutaryl CoA synthase (HMGCOAS), EC 2.3.3.10
   CoA + H+ + Hydroxymethylglutaryl-CoA ⇌ Acetoacetyl-CoA + Acetyl-CoA + H2O  (cytosol)
   Genes: UMO_RS09540

2. Mevalonate Kinase (ATP) Cytosol (MEVK1c)
   ATP + (R)-mevalonate → (R)-5-phosphonatomevalonate(3-) + ADP + H+  (cytosol)
   Genes: UMO_RS07170

3. Phosphomevalonate Kinase, Cytosol (PMEVKc)
   (R)-5-phosphonatomevalonate(3-) + ATP → (R)-5-Diphosphomevalonate + ADP  (cytosol)
   Genes: UMO_RS07160

4. Diphosphomevalonate Decarboxylase, Cytosol (DPMVDc)
   (R)-5-Diphosphomevalonate + ATP → ADP + CO2 + Isopentenyl diphosphate + phosphate  (cytosol)
   Genes: UMO_RS07165

5. Isopentenyl-Diphosphate D-Isomerase (IPDDI), EC 5.3.3.2
   Isopentenyl diphosphate ⇌ Dimethylallyl diphosphate  (cytosol)
   Genes: UMO_RS07155